MGYG000311580.gff (ParkinsonLab/ChickenGIT_modeling): glyoxylate cycle
Organism: an organism or community that the file does not name
7 reactions and 1 gene.

1. citrate hydroxymutase (rxn00973_c0), EC 4.2.1.3, 4.2.1.4
   Citrate <=> Isocitrate  (cytosol)
   Genes: MGYG000311580_3_89347_91452
   KEGG R01324; MetaNetX MNXR95384

2. isocitrate hydro-lyase (cis-aconitate-forming) (rxn01388_c0), EC 4.2.1.3, 4.2.1.4
   Isocitrate <=> H2O + cis-Aconitate  (cytosol)
   Genes: MGYG000311580_3_89347_91452
   KEGG R01900; MetaNetX MNXR95387

3. citrate hydro-lyase (cis-aconitate-forming) (rxn00974_c0), EC 4.2.1.3, 4.2.1.4
   Citrate <=> H2O + cis-Aconitate  (cytosol)
   Genes: MGYG000311580_3_89347_91452
   KEGG R01325; MetaNetX MNXR95386

4. isocitrate hydro-lyase (cis-aconitate-forming) (rxn15280_c0), EC 4.2.1.3, 4.2.1.4
   D-threo-Isocitric acid <=> H2O + cis-Aconitate  (cytosol)
   Genes: MGYG000311580_3_89347_91452

5. isocitrate hydro-lyase (cis-aconitate-forming) (rxn15281_c0), EC 4.2.1.3, 4.2.1.4
   D-erythro-Isocitric acid <=> H2O + cis-Aconitate  (cytosol)
   Genes: MGYG000311580_3_89347_91452

6. citrate hydroxymutase (rxn15171_c0), EC 4.2.1.3, 4.2.1.4
   Citrate <=> D-threo-Isocitric acid  (cytosol)
   Genes: MGYG000311580_3_89347_91452

7. citrate hydroxymutase (rxn15172_c0), EC 4.2.1.3, 4.2.1.4
   Citrate <=> D-erythro-Isocitric acid  (cytosol)
   Genes: MGYG000311580_3_89347_91452